Arginine biosynthesis - Mycobacterium tuberculosis CDC1551
KEGG pathway mtc00220
Organism: Mycobacterium tuberculosis CDC1551 (Prokaryotes > Bacteria > Actinomycetota > Mycobacterium)
Projected from a reference pathway through KEGG orthologs, so not all of it need apply to this organism.
Class: Metabolism > Amino acid metabolism

Ornithine-ammonia cycle (module M00978, complete in this genome):
Step 1: Ammonia => L-Glutamine. ATP + L-Glutamate + Ammonia <=> ADP + Orthophosphate + L-Glutamine (R00253, EC 6.3.1.2). Catalysed by glutamine synthetase: MT1927, glnA-1 (MT2278), glnA-2 (MT2280), MT2928.
Step 2: L-Glutamine => Carbamoyl phosphate. 2 ATP + L-Glutamine + HCO3- + H2O <=> 2 ADP + Orthophosphate + L-Glutamate + Carbamoyl phosphate (R00575, EC 6.3.5.5). Catalysed by carbamoyl-phosphate synthase large subunit: carB (MT1428); carbamoyl-phosphate synthase small subunit: carA (MT1427).
Step 3: Carbamoyl phosphate => L-Citrulline. Carbamoyl phosphate + L-Ornithine <=> Orthophosphate + L-Citrulline (R01398, EC 2.1.3.3). Catalysed by ornithine carbamoyltransferase: argF (MT1694).
Step 4: L-Citrulline => N-(L-Arginino)succinate. ATP + L-Citrulline + L-Aspartate <=> AMP + Diphosphate + N-(L-Arginino)succinate (R01954, EC 6.3.4.5). Catalysed by argininosuccinate synthase: argG (MT1696).
Step 5: N-(L-Arginino)succinate => L-Arginine. N-(L-Arginino)succinate <=> Fumarate + L-Arginine (R01086, EC 4.3.2.1). Catalysed by argininosuccinate lyase: argH (MT1697).
Step 6: L-Arginine => CO2 + Ammonia. L-Arginine + 2 H2O <=> L-Ornithine + CO2 + 2 Ammonia (R13308, EC 3.5.3.27). Catalysed by arginine dihydrolase: MT2385.

Ornithine biosynthesis, glutamate => ornithine (module M00028, complete in this genome):
Step 1: L-Glutamate => N-Acetyl-L-glutamate. Acetyl-CoA + L-Glutamate <=> CoA + N-Acetyl-L-glutamate (R00259, EC 2.3.1.1). Catalysed by amino-acid N-acetyltransferase: MT2818; glutamate N-acetyltransferase / amino-acid N-acetyltransferase: argJ (MT1691); N-acetylglutamate synthase: MT0443.
Step 2: N-Acetyl-L-glutamate => N-Acetyl-L-glutamate 5-phosphate. ATP + N-Acetyl-L-glutamate <=> ADP + N-Acetyl-L-glutamate 5-phosphate (R02649, EC 2.7.2.8). Catalysed by acetylglutamate kinase: argB (MT1692).
Step 3: N-Acetyl-L-glutamate 5-phosphate => N-Acetyl-L-glutamate 5-semialdehyde. N-Acetyl-L-glutamate 5-semialdehyde + Orthophosphate + NADP+ <=> N-Acetyl-L-glutamate 5-phosphate + NADPH + H+ (R03443, EC 1.2.1.38). Catalysed by N-acetyl-gamma-glutamyl-phosphate reductase: argC (MT1690).
Step 4: N-Acetyl-L-glutamate 5-semialdehyde => N-Acetylornithine. N-Acetylornithine + 2-Oxoglutarate <=> N-Acetyl-L-glutamate 5-semialdehyde + L-Glutamate (R02283, EC 2.6.1.11). Catalysed by acetylornithine/N-succinyldiaminopimelate aminotransferase: argD (MT1693).
Step 5: N-Acetylornithine <=> L-Ornithine. N-Acetylornithine + L-Glutamate <=> L-Ornithine + N-Acetyl-L-glutamate (R02282, EC 2.3.1.35). Catalysed by glutamate N-acetyltransferase / amino-acid N-acetyltransferase: argJ.

Further reactions:
- L-Glutamate <=> Ammonia. L-Glutamate + NAD+ + H2O <=> 2-Oxoglutarate + Ammonia + NADH + H+ (R00243, EC 1.4.1.2). Catalysed by glutamate dehydrogenase: MT2551.
- L-Arginine <=> L-Citrulline. L-Arginine + H2O <=> L-Citrulline + Ammonia (R00552, EC 3.5.3.6). Catalysed by arginine deiminase: arcA (MT1030).
- L-Glutamine => Ammonia. L-Glutamine + H2O <=> L-Glutamate + Ammonia (R00256, EC 3.5.1.2, 6.3.5.5). Catalysed by carbamoyl-phosphate synthase large subunit: carB; carbamoyl-phosphate synthase small subunit: carA; phosphoribosylformylglycinamidine synthase subunit PurQ / glutaminase: purQ (MT0813).
- Urea => Ammonia + HCO3-. Urea + 2 H2O <=> HCO3- + 2 Ammonia (R13420, EC 3.5.1.5). Catalysed by urease subunit alpha: ureC (MT1898); urease subunit beta: ureB (MT1897); urease subunit gamma: ureA (MT1896).
- 2-Oxoglutarate => L-Glutamate. L-Alanine + 2-Oxoglutarate <=> Pyruvate + L-Glutamate (R00258, EC 2.6.1.2). Catalysed by alanine-synthesizing transaminase: aspC (MT0351).

Compounds on the reference map, across all species:
CO2; Ammonia; L-Glutamate; 2-Oxoglutarate; L-Aspartate; L-Arginine; L-Glutamine; L-Ornithine; Urea; Fumarate; Carbamoyl phosphate; L-Citrulline; N-Acetylornithine; N-Acetyl-L-glutamate; Urea-1-carboxylate; N-Acetyl-L-glutamate 5-semialdehyde; N-(L-Arginino)succinate; N-Acetyl-L-glutamate 5-phosphate; N-Acetyl-L-citrulline; LysW-L-glutamate; LysW-L-glutamyl 5-phosphate; LysW-L-glutamate 5-semialdehyde; LysW-L-ornithine

Modules complete in this genome:
- Ornithine biosynthesis, glutamate => ornithine (M00028)
- Arginine biosynthesis, ornithine => arginine (M00844)
- Ornithine-ammonia cycle (M00978)

Related pathways:
- Citrate cycle (TCA cycle); Pyrimidine metabolism; Alanine, aspartate and glutamate metabolism; Arginine and proline metabolism; D-Amino acid metabolism; Nitrogen metabolism
